Exchange/demand reaction in Bacteroides eggerthii 1 2 48FAA
Subsystem of AGORA2 Bacteroides eggerthii 1 2 48FAA, a genome-scale metabolic model of Bacteroides eggerthii 1 2 48FAA, version 2.01. It holds 148 reactions and 110 genes.

- ATP + H2O → ADP + H+ + phosphate in the cytosol. Demand for ATP, Cytosolic, no gene assigned. MetaNetX MNXR892.
- → DNA replication in the cytosol. DNA replication, encoded by 665953.3.peg.1074 or 665953.3.peg.1208 or (665953.3.peg.1294 and 665953.3.peg.1298 and 665953.3.peg.2616) or 665953.3.peg.1493 or (665953.3.peg.1753 and 665953.3.peg.2786 and 665953.3.peg.2787 and 665953.3.peg.3006 and 665953.3.peg.3439) or 665953.3.peg.1926 or 665953.3.peg.1987 or 665953.3.peg.222 or 665953.3.peg.2526 or 665953.3.peg.2572 or 665953.3.peg.2839 or 665953.3.peg.3359 or 665953.3.peg.3434 or 665953.3.peg.3444 or 665953.3.peg.3536 or 665953.3.peg.3616 or 665953.3.peg.402 or 665953.3.peg.43 or (665953.3.peg.520 and 665953.3.peg.521) or 665953.3.peg.809 or 665953.3.peg.854.
- → Protein biosynthesis in the cytosol. Protein biosynthesis, encoded by 665953.3.peg.101 and 665953.3.peg.1041 and 665953.3.peg.1123 and 665953.3.peg.1524 and 665953.3.peg.1897 and 665953.3.peg.1945 and 665953.3.peg.1946 and 665953.3.peg.1947 and 665953.3.peg.1974 and 665953.3.peg.2057 and 665953.3.peg.2058 and 665953.3.peg.2059 and 665953.3.peg.2061 and 665953.3.peg.2067 and 665953.3.peg.2093 and 665953.3.peg.2239 and 665953.3.peg.2310 and 665953.3.peg.2311 and 665953.3.peg.2313 and 665953.3.peg.2594 and 665953.3.peg.2722 and 665953.3.peg.2724 and 665953.3.peg.2725 and 665953.3.peg.2726 and 665953.3.peg.2730 and 665953.3.peg.2731 and 665953.3.peg.2732 and 665953.3.peg.2733 and 665953.3.peg.2734 and 665953.3.peg.2735 and 665953.3.peg.2736 and 665953.3.peg.2737 and 665953.3.peg.2738 and 665953.3.peg.2739 and 665953.3.peg.2740 and 665953.3.peg.2741 and 665953.3.peg.2742 and 665953.3.peg.2743 and 665953.3.peg.2744 and 665953.3.peg.2745 and 665953.3.peg.2746 and 665953.3.peg.2747 and 665953.3.peg.2748 and 665953.3.peg.2749 and 665953.3.peg.2752 and 665953.3.peg.2754 and 665953.3.peg.2769 and 665953.3.peg.2770 and 665953.3.peg.2771 and 665953.3.peg.2778 and 665953.3.peg.2782 and 665953.3.peg.2840 and 665953.3.peg.2865 and 665953.3.peg.2951 and 665953.3.peg.2952 and 665953.3.peg.3109 and 665953.3.peg.3190 and 665953.3.peg.3192 and 665953.3.peg.3302 and 665953.3.peg.3411 and 665953.3.peg.3415 and 665953.3.peg.3416 and 665953.3.peg.3457 and 665953.3.peg.3498 and 665953.3.peg.3591 and 665953.3.peg.4067 and 665953.3.peg.733 and 665953.3.peg.853 and 665953.3.peg.908 and 665953.3.peg.972.
- → RNA transcription in the cytosol. RNA transcription, encoded by (665953.3.peg.1039 and 665953.3.peg.141 and 665953.3.peg.1789 and 665953.3.peg.2723 and 665953.3.peg.2766 and 665953.3.peg.2767 and 665953.3.peg.3057 and 665953.3.peg.3440 and 665953.3.peg.870 and 665953.3.peg.903 and 665953.3.peg.906) or (665953.3.peg.1039 and 665953.3.peg.1789 and 665953.3.peg.2049 and 665953.3.peg.2723 and 665953.3.peg.2766 and 665953.3.peg.2767 and 665953.3.peg.3057 and 665953.3.peg.3440 and 665953.3.peg.870 and 665953.3.peg.903).
Boundary reactions, cytosol, leaves the system: 4-Hydroxy-benzyl alcohol; S-Adenosyl-4-methylthio-2-oxobutanoate; Biotin; 5-Deoxyadenosine; KDO(2)-lipid IV(A) with laurate; Protoheme; teichuronic acid (GlcA + GalNac, 45 repeating unit); [ThiS protein].
Boundary reactions, cytosol, both ways: 4,5-dihydroxy-2,3-pentanedione; Produced biomass; Sulfur; Thiocarboxy-[ThiS protein].
Boundary reactions, extracellular space, both ways: (S)-propane-1,2-diol; 7-Aminoclonazepam; chenodeoxycholate; Tyr-194 of apo-glycogenin protein (primer for glycogen synthesis); Acetate; Adenosine; Adenosylcobalamin; Amylopectin, 900 repeat units; amylose (n=300 repeat units, alpha-1,4-glc); 7-Amino Nitrozepam; L-arabinose; Arabinotriose; Brivudine; (E)-5-(2-Bromovinyl)Uracil; calcium(2+); Cob(I)alamin; Cob(II)alamin; Cadmium; cellobiose; Chloramphenicol; Cholate; Citrate; Chloride; Carbon dioxide; Co2+; chromate; Cu2+; Cytidine; Clonazepam; 2-deoxyadenosine; Deoxycytidine; Gemcitabine; 2,2-Difluorodeoxyuridine; glycochenodeoxycholate; Deoxyguanosine; Deoxyinosine; Deoxyuridine; Fe2+; Fe3+; Formate; D-Fructose; Fumarate; D-Galactose; galactitol; D-Galacturonate; D-Glucosamine; Glucosamine 2,6-sulfate; glycocholate; D-glucose; D-glucuronate; Glycine; Glycerol 3-phosphate; glycogen, structure 2 (glycogenin-1,6-{7[1,4-Glc], 4[1,4-Glc]}); glycogen, structure 4 (glycogenin-1,6-{2[1,4-Glc], [1,4-Glc]}); glycogen, structure 5 (glycogenin-2[1,4-Glc]); Guanosine; proton; Hydrogen; Water; Hg2+; heparan sulfate proteoglycan; Heparan sulfate degradation product 1; Heparan sulfate degradation product 10; Heparan sulfate degradation product 11; Heparan sulfate degradation product 12; Heparan sulfate degradation product 13; Heparan sulfate degradation product 14; Heparan sulfate degradation product 15; Heparan sulfate degradation product 2; Heparan sulfate degradation product 3; Heparan sulfate degradation product 4; Heparan sulfate degradation product 5; Heparan sulfate degradation product 6; Heparan sulfate degradation product 7; Heparan sulfate degradation product 8; Heparan sulfate degradation product 9; Undegradable product Heparan sulfate; L-iduronate; Indole; Inosine; Isobutyrate, 2-Methylpropanoate; Isocaproate; Isovalerate, 3-Methylbutanoate; potassium; D-lactate; Lactulose; Lactose; L-leucine; L-lysine; L-malate; Maltose; maltotriose; D-Mannose; mannotriose (beta-1,4); methanol; L-methionine; magnesium; Mn2+; Menaquinone 8; Sodium; Nicotinate; Nitrosochloramphenicol; Ammonium; Nitrazepam, Benzalin, Neozepam; O2; Lead; p-Cresol; L-phenylalanine; hydrogenphosphate; Pimelate; Propionate; Diphosphate; Putrescine; R406; R788 (Fostamatinib); L-Rhamnose; sulfate; Spermidine; Sorivudine; starch, structure 1 (1,6-{7[1,4-Glc], 4[1,4-Glc]}); starch, structure 2 (1,6-{2[1,4-Glc], [1,4-Glc]}); Succinate; Taurine; taurocholate; taurochenodeoxycholate; Thymidine; L-tryptophan; Uridine; L-valine; aldehydo-D-xylose; Oat spelt xylan; Zinc.